One subsystem of Path2Models BMID000000141037, a genome-scale metabolic model of Acidothermus cellulolyticus (strain ATCC 43068 / 11B): 28 reactions and 48 genes.
The model assigns no subsystems; reactions are grouped by the KEGG pathway of their KEGG reaction, so a group may be only a fragment of its pathway. Arrows are two-way because the pipeline did not curate directions.

1. 5-phosphoribosylamine:diphosphate phospho-alpha-D-ribosyltransferase (glutamate-amidating), EC 2.4.2.14
   H2O + L-glutamine zwitterion + 5-phosphoribosyl diphosphate <-> diphosphate(3-) + 5-phosphonato-D-ribosylaminium(1-) + L-glutamate  (intracellular)
   Genes: Acel_2072 or MetaCyc_GIXW_2125_MONOMER

2. hydrogen-carbonate:L-glutamine amido-ligase (ADP-forming, carbamate-phosphorylating), EC 6.3.5.5
   H2O + 2 ATP + L-glutamine zwitterion + bicarbonate <-> 2 H(+) + carbamoyl phosphate(2-) + 2 ADP + L-glutamate + phosphate  (intracellular)
   Genes: Acel_1298 or Acel_1299 or MetaCyc_GIXW_561_MONOMER or MetaCyc_GIXW_1328_MONOMER or MetaCyc_GIXW_1329_MONOMER

3. carbamoyl-phosphate:L-aspartate carbamoyltransferase, EC 2.1.3.2
   H(+) + N-carbamoyl-L-aspartate(2-) + phosphate <-> carbamoyl phosphate(2-) + L-aspartate(1-)  (intracellular)
   Genes: Acel_1301 or MetaCyc_GIXW_1331_MONOMER

4. IMP:L-aspartate ligase (GDP-forming), EC 6.3.4.4
   H(+) + IMP(2-) + L-aspartate(1-) + GTP <-> 2 H(+) + GDP(2-) + N(6)-(1,2-dicarboxylatoethyl)-AMP(4-) + phosphate  (intracellular)
   Genes: Acel_2126 or MetaCyc_GIXW_2182_MONOMER

5. N6-(1,2-dicarboxyethyl)AMP AMP-lyase (fumarate-forming), EC 4.3.2.2
   AMP + fumarate(2-) <-> N(6)-(1,2-dicarboxylatoethyl)-AMP(4-)  (intracellular)
   Genes: Acel_2128 or MetaCyc_GIXW_2184_MONOMER

6. L-Aspartic acid:oxygen oxidoreductase (deaminating), EC 1.4.3.15, 1.4.3.16, 1.4.3.2
   H2O + dioxygen + L-aspartate(1-) <-> NH4(+) + hydrogen peroxide + oxaloacetate  (intracellular)
   Genes: Acel_0213

7. L-Alanine:NAD+ oxidoreductase (deaminating), EC 1.4.1.1
   H2O + L-alanine zwitterion + NAD(+) <-> H(+) + NADH(2-) + NH4(+) + pyruvate  (intracellular)
   Genes: Acel_1288 or MetaCyc_GIXW_1318_MONOMER

8. Succinate-semialdehyde:NAD+ oxidoreductase, EC 1.2.1.16, 1.2.1.24
   2 H(+) + NADH(2-) + succinate(2-) <-> 4-oxobutanoate + H2O + NAD(+)  (intracellular)
   Genes: Acel_1956 or MetaCyc_GIXW_1117_MONOMER

9. L-glutamate:NAD+ oxidoreductase (transaminating), EC 1.4.1.14
   H(+) + NADH(2-) + 2-oxoglutarate + L-glutamine zwitterion <-> NAD(+) + 2 L-glutamate  (intracellular)
   Genes: Acel_1078 or Acel_1079 or Acel_1749 or MetaCyc_GIXW_1102_MONOMER or MetaCyc_GIXW_1103_MONOMER

10. L-Glutamate:NADP+ oxidoreductase (transaminating), EC 1.4.1.13
   H(+) + 2-oxoglutarate + L-glutamine zwitterion + NADPH <-> NADP(+) + 2 L-glutamate  (intracellular)
   Genes: Acel_1078 or Acel_1079 or Acel_1749 or MetaCyc_GIXW_717_MONOMER

11. L-glutamate:NAD+ oxidoreductase (deaminating), EC 1.4.1.2, 1.4.1.3, 1.4.1.4
   H2O + NAD(+) + L-glutamate <-> H(+) + NADH(2-) + NH4(+) + 2-oxoglutarate  (intracellular)
   Genes: Acel_1749 or Acel_1078 or Acel_1079 or MetaCyc_GIXW_1790_MONOMER

12. 4-aminobutanoate:2-oxoglutarate aminotransferase, EC 2.6.1.19
   4-oxobutanoate + L-glutamate <-> 4-aminobutanoate + 2-oxoglutarate  (intracellular)
   Genes: Acel_1093 or MetaCyc_GIXW_1118_MONOMER

13. 4-aminobutyrate transaminase (pyruvate dependent), EC 2.6.1.-, 2.6.1.96
   4-oxobutanoate + L-alanine zwitterion <-> 4-aminobutanoate + pyruvate  (intracellular)
   Genes: Acel_1093

14. L-Alanine:2-oxoglutarate aminotransferase, EC 2.6.1.2
   pyruvate + L-glutamate <-> 2-oxoglutarate + L-alanine zwitterion  (intracellular)
   Genes: Acel_1288

15. L-Glutamate:NADP+ oxidoreductase (deaminating), EC 1.4.1.13, 1.4.1.2, 1.4.1.3, 1.4.1.4
   H2O + NADP(+) + L-glutamate <-> H(+) + NH4(+) + 2-oxoglutarate + NADPH  (intracellular)
   Genes: Acel_1078 or Acel_1079 or Acel_1749 or MetaCyc_GIXW_717_MONOMER

16. L-Aspartate:2-oxoglutarate aminotransferase, EC 2.6.1.1
   oxaloacetate + L-glutamate <-> 2-oxoglutarate + L-aspartate(1-)  (intracellular)
   Genes: MetaCyc_GIXW_303_MONOMER

17. L-Citrulline:L-aspartate ligase (AMP-forming), EC 6.3.4.5
   H(+) + diphosphate(3-) + AMP + (N(omega)-L-arginino)succinate(1-) <-> L-citrulline zwitterion + ATP + L-aspartate(1-)  (intracellular)
   Genes: Acel_1257 or MetaCyc_GIXW_1287_MONOMER

18. L-alanine:oxaloacetate aminotransferase, EC 2.6.1.12
   pyruvate + L-aspartate(1-) <-> L-alanine zwitterion + oxaloacetate  (intracellular)
   Genes: Acel_1288

19. L-Alanine:glyoxylate aminotransferase, EC 2.6.1.44
   pyruvate + glycine <-> L-alanine zwitterion + glyoxylate  (intracellular)
   Genes: Acel_1288

20. L-aspartate:L-glutamine amido-ligase (AMP-forming), EC 6.3.5.4
   H2O + ATP + L-glutamine zwitterion + L-aspartate(1-) <-> H(+) + diphosphate(3-) + AMP + L-asparagine zwitterion + L-glutamate  (intracellular)
   Genes: Acel_1078 or Acel_1079

21. L-Glutamate:ammonia ligase (ADP-forming), EC 6.3.1.2
   H(+) + L-glutamine zwitterion + ADP + phosphate <-> NH4(+) + ATP + L-glutamate  (intracellular)
   Genes: Acel_0919 or Acel_0923 or Acel_1096 or Acel_1851 or MetaCyc_GIXW_942_MONOMER or MetaCyc_GIXW_946_MONOMER or MetaCyc_GIXW_1121_MONOMER or MetaCyc_GIXW_1892_MONOMER

22. (S)-1-pyrroline-5-carboxylate:NAD+ oxidoreductase, EC 1.5.1.-, 1.5.1.12
   2 H2O + (S)-1-pyrroline-5-carboxylate + NAD(+) <-> H(+) + NADH(2-) + L-glutamate  (intracellular)
   Genes: Acel_1750

23. (S)-1-pyrroline-5-carboxylate:NADP+ oxidoreductase, EC 1.5.1.12
   2 H2O + (S)-1-pyrroline-5-carboxylate + NADP(+) <-> H(+) + NADPH + L-glutamate  (intracellular)
   Genes: Acel_1750 or MetaCyc_GIXW_1791_MONOMER

24. L-glutamine:D-fructose-6-phosphate isomerase (deaminating), EC 2.6.1.16
   L-glutamine zwitterion + beta-D-fructofuranose 6-phosphate(2-) <-> 2-ammonio-2-deoxy-D-glucopyranose 6-phosphate(1-) + L-glutamate  (intracellular)
   Genes: Acel_0344 or Acel_0556 or MetaCyc_GIXW_356_MONOMER or MetaCyc_GIXW_569_MONOMER

25. L-Glutamine amidohydrolase, EC 1.4.1.13, 1.4.7.1, 3.5.1.2, 3.5.1.38, 4.3.3.6, 6.3.5.4, 6.3.5.5
   H2O + L-glutamine zwitterion <-> NH4(+) + L-glutamate  (intracellular)
   Genes: Acel_0919 or Acel_0923 or Acel_1096 or Acel_1851 or MetaCyc_GIXW_561_MONOMER or MetaCyc_GIXW_717_MONOMER or MetaCyc_GIXW_1328_MONOMER or MetaCyc_GIXW_1378_MONOMER or MetaCyc_GIXW_1329_MONOMER

26. Carbon-dioxide:ammonia ligase (ADP-forming,carbamate-phosphorylating), EC 6.3.4.16
   3 H(+) + carbamoyl phosphate(2-) + 2 ADP + phosphate <-> CO(2) + NH4(+) + H2O + 2 ATP  (intracellular)
   Genes: MetaCyc_GIXW_561_MONOMER or MetaCyc_GIXW_1328_MONOMER

27. Succinate-semialdehyde:NADP+ oxidoreductase, EC 1.2.1.16, 1.2.1.79
   2 H(+) + succinate(2-) + NADPH <-> 4-oxobutanoate + H2O + NADP(+)  (intracellular)
   Genes: Acel_1956 or MetaCyc_GIXW_1999_MONOMER

28. 2-(Nomega-L-arginino)succinate arginine-lyase (fumarate-forming), EC 4.3.2.1
   L-argininium(1+) + fumarate(2-) <-> (N(omega)-L-arginino)succinate(1-)  (intracellular)
   Genes: Acel_1256 or MetaCyc_GIXW_1286_MONOMER

Subsystem: Alanine, aspartate and glutamate metabolism